One subsystem of EMBL GEMs Desulfitobacterium hafniense DCB 2, a genome-scale metabolic model of Desulfitobacterium hafniense DCB 2: 65 reactions and 64 genes.
The model file names no subsystems; reactions are grouped by the subsystem or pathway that their identifiers have in BiGG, VMH, KEGG or MetaCyc, so a group may be only a fragment of its pathway.

1. S-Propane-1,2-diol facilitated transport
   (S)-Propane-1,2-diol [extracellular space] <-> (S)-Propane-1,2-diol [cytosol]
   Genes: WP_015943743.1

2. Lacaldehyde reductase (S-propane-1,2-diol forming), EC 1.1.1.77
   H+ + L-Lactaldehyde + Nicotinamide adenine dinucleotide - reduced <-> (S)-Propane-1,2-diol + Nicotinamide adenine dinucleotide  (cytosol)
   Genes: WP_015943905.1

3. 2-dehydro-D-gluconate reductase (NADH)
   H+ + Nicotinamide adenine dinucleotide - reduced + 2-Dehydro-D-gluconate -> D-Gluconate + Nicotinamide adenine dinucleotide  (cytosol)
   Genes: WP_015943768.1

4. 5-dehydro-D-gluconate reductase, EC 1.1.1.69
   5-Dehydro-D-gluconate + H+ + Nicotinamide adenine dinucleotide phosphate - reduced <-> D-Gluconate + Nicotinamide adenine dinucleotide phosphate  (cytosol)
   Genes: WP_015943847.1

5. 2-dehydro-D-gluconate reductase (NADPH), EC 1.1.1.215
   H+ + Nicotinamide adenine dinucleotide phosphate - reduced + 2-Dehydro-D-gluconate -> D-Gluconate + Nicotinamide adenine dinucleotide phosphate  (cytosol)
   Genes: WP_015943768.1

6. 2hh24dd hydratase
   H2O + 2-Hydroxyhepta-2-4-dienedioate -> 2,4-Dihydroxyhept-2-enedioate  (cytosol)

7. 2,4-dihydroxyhept-2-ene-1,7-dioic acid aldolase, EC 4.1.2.52
   2,4-Dihydroxyhept-2-enedioate -> Pyruvate + Succinic semialdehyde  (cytosol)
   Genes: WP_011459462.1

8. Methylisocitrate lyase, EC 4.1.3.30
   Methylisocitrate <-> Pyruvate + Succinate  (cytosol)

9. 3-oxoacid CoA-transferase (Succinyl-CoA: 3-methylbutanoate)
   Succinyl-CoA + 3-Methylbutanoic acid <-> Succinate + Isovaleryl-CoA  (cytosol)
   Genes: WP_011459193.1 or WP_015944264.1

10. 4-methyl-2-oxopentaoate dehydrogenase (ferredoxin)
   4-Methyl-2-oxopentanoate + Coenzyme A + Ferredoxin (oxidized form 4:2) <-> CO2 + H+ + Isovaleryl-CoA + Ferredoxin (reduced form 4:2)  (cytosol)

11. Pyruvate synthase
   2-Oxobutanoate + Coenzyme A + Ferredoxin (oxidized form 4:2) <-> CO2 + H+ + Propanoyl-CoA + Ferredoxin (reduced form 4:2)  (cytosol)

12. 3-methyl-2-oxopentanoate dehydrogenase (ferredoxin)
   (S)-3-Methyl-2-oxopentanoate + Coenzyme A + Ferredoxin (oxidized form 4:2) <-> CO2 + H+ + 2-Methylbutanoyl-CoA + Ferredoxin (reduced form 4:2)  (cytosol)

13. 2-methylcitrate synthase, EC 2.3.3.5
   H2O + Oxaloacetate + Propanoyl-CoA -> 2-Methylcitrate + Coenzyme A + H+  (cytosol)
   Genes: WP_005807856.1

14. Propanoyl-CoA: succinate CoA-transferase, EC 2.8.3.1
   Propanoyl-CoA + Succinate -> Propionate (n-C3:0) + Succinyl-CoA  (cytosol)
   Genes: WP_011461055.1

15. Propionate kinase, EC 2.7.2.15
   ADP + Propanoyl phosphate <-> ATP + Propionate (n-C3:0)  (cytosol)
   Genes: WP_015944823.1

16. Methylmalonyl-CoA mutase, EC 5.4.99.2
   Succinyl-CoA -> (R)-Methylmalonyl-CoA  (cytosol)
   Genes: WP_005811544.1 and WP_005811545.1

17. Methylmalonyl-CoA epimerase, EC 5.1.99.1
   (R)-Methylmalonyl-CoA <-> (S)-Methylmalonyl-CoA  (cytosol)
   Genes: WP_015942677.1

18. Methylmalonyl-CoA decarboxylase, EC 4.1.1.9
   H+ + (S)-Methylmalonyl-CoA -> CO2 + Propanoyl-CoA  (cytosol)

19. Phosphate acetyltransferase, EC 2.3.1.8
   Phosphate + Propanoyl-CoA -> Coenzyme A + Propanoyl phosphate  (cytosol)

20. 3-(3-hydroxy-phenyl)propionate hydroxylase, EC 1.14.13.127
   3-(3-hydroxy-phenyl)propionate + H+ + Nicotinamide adenine dinucleotide - reduced + O2 -> 3-(2,3-Dihydroxyphenyl)propanoate + H2O + Nicotinamide adenine dinucleotide  (cytosol)

21. 2,3-dihydroxypheylpropionate 1,2-dioxygenase, EC 1.13.11.16
   3-(2,3-Dihydroxyphenyl)propanoate + O2 -> H+ + 2-Hydroxy-6-oxonona-2,4-diene-1,9-dioate  (cytosol)

22. 2-hydroxy-6-ketonona-2,4-dienedioic acid hydrolase, EC 3.7.1.14
   H2O + 2-Hydroxy-6-oxonona-2,4-diene-1,9-dioate -> H+ + 2-Oxopent-4-enoate + Succinate  (cytosol)
   Genes: WP_015943508.1

23. 2-oxopent-4-enoate hydratase, EC 4.2.1.80
   H2O + 2-Oxopent-4-enoate -> 4-Hydroxy-2-oxopentanoate  (cytosol)

24. 4-hydroxy-2-oxopentanoate aldolase, EC 4.1.3.39
   4-Hydroxy-2-oxopentanoate -> Acetaldehyde + Pyruvate  (cytosol)
   Genes: WP_015943316.1

25. Aldehyde dehydrogenase (acetaldehyde, NAD), EC 1.2.1.5
   Acetaldehyde + H2O + Nicotinamide adenine dinucleotide -> Acetate + 2 H+ + Nicotinamide adenine dinucleotide - reduced  (cytosol)
   Genes: WP_015943905.1

26. Alcohol dehydrogenase (glycerol), EC 1.1.1.72
   D-Glyceraldehyde + H+ + Nicotinamide adenine dinucleotide - reduced <-> Glycerol + Nicotinamide adenine dinucleotide  (cytosol)
   Genes: WP_011459150.1

27. Glycerol kinase, EC 2.7.1.30
   ATP + Glycerol -> ADP + Glycerol 3-phosphate + H+  (cytosol)
   Genes: WP_015945391.1

28. Glycerol-3-phosphate dehydrogenase (NADP), EC 1.1.1.94
   Glycerol 3-phosphate + Nicotinamide adenine dinucleotide phosphate <-> Dihydroxyacetone phosphate + H+ + Nicotinamide adenine dinucleotide phosphate - reduced  (cytosol)
   Genes: WP_015944578.1

29. Alkaline phosphatase, EC 3.1.3.2
   Dihydroxyacetone phosphate + H2O -> Dihydroxyacetone + Phosphate  (cytosol)
   Genes: WP_015943102.1

30. Tagatose-bisphosphate aldolase, EC 4.1.2.40
   D-Tagatose 1,6-biphosphate <-> Dihydroxyacetone phosphate + Glyceraldehyde 3-phosphate  (cytosol)

31. Alcohol dehydrogenase (butanol), EC 1.1.1, 1.1.1.-
   Nicotinamide adenine dinucleotide + Butanol <-> Butanal + H+ + Nicotinamide adenine dinucleotide - reduced  (cytosol)
   Genes: WP_011459150.1 or WP_041271908.1

32. Allantoate amidohydrolase, EC 3.5.3.9
   Allantoate + 2 H+ + 2 H2O -> CO2 + 2 Ammonium + (-)-Ureidoglycolate  (cytosol)
   Genes: WP_005813775.1

33. Altronate hydrolase, EC 4.2.1.7
   D-Altronate -> 2-Dehydro-3-deoxy-D-gluconate + H2O  (cytosol)
   Genes: WP_011460067.1

34. N-acetyl-D-mannosamine kinase, EC 2.7.1.60
   N-Acetyl-D-mannosamine + ATP -> N-Acetyl-D-mannosamine 6-phosphate + ADP + H+  (cytosol)

35. N-acetylmannosamine 6-phosphate epimerase, EC 5.1.3.9
   N-Acetyl-D-mannosamine 6-phosphate <-> N-Acetyl-D-glucosamine 6-phosphate  (cytosol)

36. N-acetylglucosamine-6-phosphate deacetylase, EC 3.5.1.25
   N-Acetyl-D-glucosamine 6-phosphate + H2O -> Acetate + D-Glucosamine 6-phosphate  (cytosol)

37. Glucosamine-6-phosphate deaminase, EC 3.5.99.6
   D-Glucosamine 6-phosphate + H2O -> D-Fructose 6-phosphate + Ammonium  (cytosol)
   Genes: WP_011461409.1

38. L-fucose isomerase, EC 5.3.1.3
   D Arabinose <-> D-Ribulose  (cytosol)
   Genes: WP_015944198.1

39. Arginine deiminase, EC 3.5.3.6
   L-Arginine + H2O -> L-Citrulline + Ammonium  (cytosol)
   Genes: WP_011462288.1

40. 3,5-cyclic-nucleotide phosphodiesterase
   H2O + Cyclic diguanosine monophosphate -> H+ + 5-Phosphoguanylyl(3->5)guanosine  (cytosol)
   Genes: WP_005810525.1 or WP_011459114.1 or WP_011459570.1 or WP_011460337.1 or WP_015943584.1 or WP_015943970.1 or WP_015944547.1 or WP_015945008.1 or WP_015945296.1 or WP_015945457.1

41. Galactarate dehydratase, EC 4.2.1.42
   D-Galactarate -> 5-Dehydro-4-deoxy-D-glucarate + H2O  (cytosol)
   Genes: WP_005814041.1 or WP_005816968.1

42. 5-dehydro-4-deoxyglucarate aldolase, EC 4.1.2.20
   5-Dehydro-4-deoxy-D-glucarate -> 2-Hydroxy-3-oxopropanoate + Pyruvate  (cytosol)
   Genes: WP_011459462.1

43. Hydroxypyruvate isomerase, EC 5.3.1.22
   Hydroxypyruvate <-> 2-Hydroxy-3-oxopropanoate  (cytosol)
   Genes: WP_015943251.1

44. Tartronate semialdehyde reductase, EC 1.1.1.60
   2-Hydroxy-3-oxopropanoate + H+ + Nicotinamide adenine dinucleotide - reduced <-> (R)-Glycerate + Nicotinamide adenine dinucleotide  (cytosol)
   Genes: WP_011461128.1 or WP_015943250.1

45. Galactitol-1-phosphate dehydrogenase, EC 1.1.1.251, 1.1.1.
   Galactitol 1-phosphate + Nicotinamide adenine dinucleotide <-> H+ + Nicotinamide adenine dinucleotide - reduced + D-Tagatose 6-phosphate  (cytosol)

46. Phosphofructokinase, EC 2.7.1.56
   ATP + D-Tagatose 6-phosphate -> ADP + H+ + D-Tagatose 1,6-biphosphate  (cytosol)
   Genes: WP_005816115.1 or WP_015944325.1

47. Glucuronate isomerase (D-galacturonate), EC 5.3.1.12
   D-Galacturonate <-> D-Tagaturonate  (cytosol)

48. Tagaturonate reductase, EC 1.1.1.58
   D-Altronate + Nicotinamide adenine dinucleotide <-> H+ + Nicotinamide adenine dinucleotide - reduced + D-Tagaturonate  (cytosol)

49. Hydroxypyruvate reductase (NADH), EC 1.1.1.81
   H+ + Hydroxypyruvate + Nicotinamide adenine dinucleotide - reduced -> (R)-Glycerate + Nicotinamide adenine dinucleotide  (cytosol)
   Genes: WP_005817430.1 or WP_015943768.1 or WP_015944595.1 or WP_041271954.1

50. Hydroxypyruvate reductase (NADPH), EC 1.1.1.81
   H+ + Hydroxypyruvate + Nicotinamide adenine dinucleotide phosphate - reduced -> (R)-Glycerate + Nicotinamide adenine dinucleotide phosphate  (cytosol)
   Genes: WP_015943768.1

51. Ketoinositol reductase
   Myo-Inositol + Nicotinamide adenine dinucleotide phosphate <-> H+ + Nicotinamide adenine dinucleotide phosphate - reduced + 2-Inosose  (cytosol)

52. Lactaldehyde dehydrogenase, EC 1.2.1.22
   H2O + L-Lactaldehyde + Nicotinamide adenine dinucleotide -> 2 H+ + L-Lactate + Nicotinamide adenine dinucleotide - reduced  (cytosol)
   Genes: WP_041271908.1

53. Malate decarboxylating oxidoreductase (decarboxylating), EC 1.1.1.83
   D-Malate + Nicotinamide adenine dinucleotide -> CO2 + Nicotinamide adenine dinucleotide - reduced + Pyruvate  (cytosol)
   Genes: WP_015943663.1

54. 2-Oxobutanoate formate lyase, EC 2.3.1.54
   2-Oxobutanoate + Coenzyme A -> Formate + Propanoyl-CoA  (cytosol)
   Genes: (WP_015942725.1 and WP_015943317.1) or (WP_015945527.1 and WP_015945528.1)

55. Phenylacetate-CoA ligase, EC 6.2.1.30
   ATP + Coenzyme A + Phenylacetic acid -> AMP + Phenylacetyl-CoA + Diphosphate  (cytosol)
   Genes: WP_015944415.1

56. Phosphoglycolate phosphatase, EC 3.1.3.18
   2-Phosphoglycolate + H2O -> Glycolate + Phosphate  (cytosol)
   Genes: WP_026198849.1

57. Glycolate oxidase
   Glycolate + Menaquinone 8 -> Glyoxylate + Menaquinol 8  (cytosol)
   Genes: WP_005816912.1 and WP_011461049.1

58. Phosphoglucomutase, EC 5.4.2.5
   D-Glucose 1-phosphate <-> D-Glucose 6-phosphate  (cytosol)
   Genes: WP_005808422.1 or WP_015945415.1

59. Phosphomannomutase, EC 5.4.2.8
   D-Mannose 1-phosphate <-> D-Mannose 6-phosphate  (cytosol)
   Genes: WP_005808326.1 or WP_015944244.1

60. Phosphopentomutase, EC 5.4.2, 5.4.2.2, 5.4.2.7
   Alpha-D-Ribose 1-phosphate <-> Alpha-D-Ribose 5-phosphate  (cytosol)
   Genes: WP_005811028.1

61. Phosphopentomutase 2 (deoxyribose), EC 5.4.2.7
   2-Deoxy-D-ribose 1-phosphate <-> 2-Deoxy-D-ribose 5-phosphate  (cytosol)
   Genes: WP_005811028.1

62. Deoxyribose-phosphate aldolase, EC 4.1.2.4
   2-Deoxy-D-ribose 5-phosphate -> Acetaldehyde + Glyceraldehyde 3-phosphate  (cytosol)
   Genes: WP_005816432.1

63. Sucrose hydrolyzing enzyme, EC 3.2.1.48
   H2O + Sucrose -> D-Fructose + D-Glucose  (cytosol)
   Genes: WP_011460077.1

64. Hexokinase (D-fructose:ATP), EC 2.7.1.4
   ATP + D-Fructose -> ADP + D-Fructose 6-phosphate + H+  (cytosol)

65. UDPglucose 4-epimerase, EC 5.1.3.2
   UDPglucose <-> UDPgalactose  (cytosol)
   Genes: WP_015943076.1 or WP_015945088.1 or WP_015945232.1

Genes: WP_015943743.1, WP_015943768.1, WP_015943847.1, WP_011459150.1, WP_041271908.1, WP_015943905.1, WP_015943102.1, WP_005813775.1, WP_011460067.1, WP_015944198.1, WP_011462288.1, WP_005810525.1, WP_011459114.1, WP_011459570.1, WP_011460337.1, WP_015943584.1, WP_015943970.1, WP_015944547.1, WP_015945008.1, WP_015945296.1, WP_015945457.1, WP_011459462.1, WP_005816432.1, WP_015944578.1, WP_011461409.1, WP_005814041.1, WP_005816968.1, WP_005816912.1, WP_011461049.1, WP_015945391.1, WP_015943508.1, WP_015943316.1, WP_015943251.1, WP_005817430.1, WP_015944595.1, WP_041271954.1, WP_015943663.1, WP_005807856.1, WP_015942677.1, WP_005811544.1, WP_005811545.1, WP_015942725.1, WP_015943317.1, WP_015945527.1, WP_015945528.1, WP_011459193.1, WP_015944264.1, WP_015944415.1, WP_005816115.1, WP_015944325.1, WP_026198849.1, WP_005808422.1, WP_015945415.1, WP_005808326.1, WP_015944244.1, WP_015944823.1, WP_011461055.1, WP_005811028.1, WP_011460077.1, WP_011461128.1, WP_015943250.1, WP_015943076.1, WP_015945088.1, WP_015945232.1

Subsystem: Alternate Carbon Metabolism